linamarin degradation in an organism or community that the file does not name
Subsystem of filtered-Reactions.tbl (DriesClose/Validation-PaRMMoSaHN), a genome-scale metabolic model of an organism or community that the file does not name. It holds 15 reactions and 9 genes.

1. cellobiose glucohydrolase, EC 3.2.1.21
   H2O + CELB → 2 beta-D-Glucose  (cytosol)
   Genes: HFBJIN_19315 or HFBJIN_19500 or HFBJIN_20565 or HFBJIN_23005 or HFBJIN_23210 or HFBJIN_23570 or HFBJIN_23730 or HFBJIN_24620 or HFBJIN_25475

2. cellobiose glucohydrolase, EC 3.2.1.21
   H2O + CELB → 2 D-Glucose  (cytosol)
   Genes: HFBJIN_19315 or HFBJIN_19500 or HFBJIN_20565 or HFBJIN_23005 or HFBJIN_23210 or HFBJIN_23570 or HFBJIN_23730 or HFBJIN_24620 or HFBJIN_25475

3. beta-glucosidase (methyl-alpha-D-glucoside), EC 3.2.1.21
   H2O + alpha-Methyl-D-glucoside ⇌ D-Glucose + Methanol  (cytosol)
   Genes: HFBJIN_19315 or HFBJIN_19500 or HFBJIN_20565 or HFBJIN_23005 or HFBJIN_23210 or HFBJIN_23570 or HFBJIN_23730 or HFBJIN_24620 or HFBJIN_25475

4. beta-glucosidase, EC 3.2.1.21
   H2O + beta-Methylglucoside ⇌ D-Glucose + Methanol  (cytosol)
   Genes: HFBJIN_19315 or HFBJIN_19500 or HFBJIN_20565 or HFBJIN_23005 or HFBJIN_23210 or HFBJIN_23570 or HFBJIN_23730 or HFBJIN_24620 or HFBJIN_25475

5. beta-D-Glucosyl-2-coumarinate glucohydrolase, EC 3.2.1.21
   H2O + beta-D-Glucosyl-2-coumarinate → D-Glucose + 2-Coumarinate  (cytosol)
   Genes: HFBJIN_19315 or HFBJIN_19500 or HFBJIN_20565 or HFBJIN_23005 or HFBJIN_23210 or HFBJIN_23570 or HFBJIN_23730 or HFBJIN_24620 or HFBJIN_25475

6. D-Glucoside glucohydrolase, EC 3.2.1.21
   H2O + D-Glucoside → D-Glucose + ROH  (cytosol)
   Genes: HFBJIN_19315 or HFBJIN_19500 or HFBJIN_20565 or HFBJIN_23005 or HFBJIN_23210 or HFBJIN_23570 or HFBJIN_23730 or HFBJIN_24620 or HFBJIN_25475

7. Cyanoglycoside glucohydrolase, EC 3.2.1.21
   H2O + Cyanoglycoside → D-Glucose + Cyanohydrin  (cytosol)
   Genes: HFBJIN_19315 or HFBJIN_19500 or HFBJIN_20565 or HFBJIN_23005 or HFBJIN_23210 or HFBJIN_23570 or HFBJIN_23730 or HFBJIN_24620 or HFBJIN_25475

8. cellobiose glucohydrolase, EC 3.2.1.21
   H2O + beta-Cellobiose → 2 beta-D-Glucose  (cytosol)
   Genes: HFBJIN_19315 or HFBJIN_19500 or HFBJIN_20565 or HFBJIN_23005 or HFBJIN_23210 or HFBJIN_23570 or HFBJIN_23730 or HFBJIN_24620 or HFBJIN_25475

9. cellobiose glucohydrolase, EC 3.2.1.21
   H2O + alpha-Cellobiose → 2 ALPHA-D-GLUCOSE  (cytosol)
   Genes: HFBJIN_19315 or HFBJIN_19500 or HFBJIN_20565 or HFBJIN_23005 or HFBJIN_23210 or HFBJIN_23570 or HFBJIN_23730 or HFBJIN_24620 or HFBJIN_25475

10. Cyanoglycoside glucohydrolase, EC 3.2.1.21
   H2O + Cyanoglycoside → beta-D-Glucose + Cyanohydrin  (cytosol)
   Genes: HFBJIN_19315 or HFBJIN_19500 or HFBJIN_20565 or HFBJIN_23005 or HFBJIN_23210 or HFBJIN_23570 or HFBJIN_23730 or HFBJIN_24620 or HFBJIN_25475

11. Cyanoglycoside glucohydrolase, EC 3.2.1.21
   H2O + Cyanoglycoside → Cyanohydrin + ALPHA-D-GLUCOSE  (cytosol)
   Genes: HFBJIN_19315 or HFBJIN_19500 or HFBJIN_20565 or HFBJIN_23005 or HFBJIN_23210 or HFBJIN_23570 or HFBJIN_23730 or HFBJIN_24620 or HFBJIN_25475

12. beta-D-Glucosyl-2-coumarinate glucohydrolase, EC 3.2.1.21
   H2O + beta-D-Glucosyl-2-coumarinate → beta-D-Glucose + 2-Coumarinate  (cytosol)
   Genes: HFBJIN_19315 or HFBJIN_19500 or HFBJIN_20565 or HFBJIN_23005 or HFBJIN_23210 or HFBJIN_23570 or HFBJIN_23730 or HFBJIN_24620 or HFBJIN_25475

13. beta-D-Glucosyl-2-coumarinate glucohydrolase, EC 3.2.1.21
   H2O + beta-D-Glucosyl-2-coumarinate → 2-Coumarinate + ALPHA-D-GLUCOSE  (cytosol)
   Genes: HFBJIN_19315 or HFBJIN_19500 or HFBJIN_20565 or HFBJIN_23005 or HFBJIN_23210 or HFBJIN_23570 or HFBJIN_23730 or HFBJIN_24620 or HFBJIN_25475

14. 1,4-beta-D-Glucan glucohydrolase, EC 3.2.1.21
   H2O + Cellulose → beta-D-Glucose  (cytosol)
   Genes: HFBJIN_19315 or HFBJIN_19500 or HFBJIN_20565 or HFBJIN_23005 or HFBJIN_23210 or HFBJIN_23570 or HFBJIN_23730 or HFBJIN_24620 or HFBJIN_25475

15. Extracellular cellulose degradation, EC 3.2.1.21
   499 H2O + Cellulose-e0 → 500 D-Glucose  (extracellular space)
   Genes: HFBJIN_19315 or HFBJIN_19500 or HFBJIN_20565 or HFBJIN_23005 or HFBJIN_23210 or HFBJIN_23570 or HFBJIN_23730 or HFBJIN_24620 or HFBJIN_25475

Genes: HFBJIN_19315, HFBJIN_19500, HFBJIN_20565, HFBJIN_23005, HFBJIN_23210, HFBJIN_23570, HFBJIN_23730, HFBJIN_24620, HFBJIN_25475